One subsystem of AGORA2 Escherichia coli KTE23, a genome-scale metabolic model of Escherichia coli KTE23, version 2.01: 12 reactions and 22 genes.

reaction | equation | compartment | EC | gene rule | PMID
D-Glutamate hydro-lyase (cyclizing) | D-Glutamate <-> 5-Oxo-D-proline + H2O | cytosol | - | WEE_RS07790 | -
glutamate racemase | D-Glutamate <-> L-glutamate | cytosol | 5.1.1.3 | 1169342.3.4591.peg | -
4-aminobutyrate transaminase | 4-Aminobutanoate + 2-Oxoglutarate <-> L-glutamate + Succinic semialdehyde | cytosol | 2.6.1.19 | WEE_RS07670 | -
L-Alanine Transaminase | 2-Oxoglutarate + L-alanine <-> L-glutamate + Pyruvate | cytosol | 2.6.1.2 | 1169342.3.2797.peg | -
ATP:L-glutamate 1-phosphotransferase | ATP + L-glutamate + H+ <-> ADP + L-Glutamyl 1-phosphate | cytosol | - | WEE_RS06265 or WP_000111269.1 | -
Glutamine Synthetase | ATP + L-glutamate + Ammonium -> ADP + L-glutamine + H+ + phosphate | cytosol | 6.3.1.2 | 1169342.3.4487_18.peg | -
glutaminase | L-glutamine + H2O -> L-glutamate + Ammonium | cytosol | 1.4.1.13, 1.4.7.1, 3.5.1.2, 3.5.1.38, 4.3.3.6, 6.3.4.2, 6.3.5.2, 6.3.5.4, 6.3.5.5 | 1169342.3.2015.peg or 1169342.3.982.peg | -
Glutamate Decarboxylase | L-glutamate + H+ -> 4-Aminobutanoate + CO2 | cytosol | 4.1.1.15 | (WEE_RS03180 or WP_001525871.1 or WEE_RS13255) or (WP_001295380.1 or WP_001523719.1) | -
L-Glutamate:NADP+ oxidoreductase (transaminating) | 2 L-glutamate + NADP+ <-> 2-Oxoglutarate + L-glutamine + H+ + NADPH | cytosol | 1.4.1.13 | WEE_RS04675 and (WEE_RS04670 or WEE_RS07730) | -
glutamate synthase (NADH2) | 2-Oxoglutarate + L-glutamine + H+ + NADH -> 2 L-glutamate + NAD+ | cytosol | 1.4.1.13 | 1169342.3.2947_2.peg or 1169342.3.3390_2.peg or 1169342.3.3759_1.peg or 1169342.3.3760_2.peg | -
1-pyrroline-5-carboxylate dehydrogenase | 1-Pyrroline-5-carboxylate + 2 H2O + NAD+ -> L-glutamate + H+ + NADH | cytosol | 1.5.1.12 | WEE_RS15515 | -
1-pyrroline-5-carboxylate dehydrogenase | L-Glutamate 5-semialdehyde + H2O + NAD+ -> L-glutamate + 2 H+ + NADH | cytosol | 1.5.1.12 | WEE_RS15515 | -

Subsystem: Glutamate metabolism